One subsystem of 1033736.3 (emmamglass/ProbioticsAndWomensHealth), a genome-scale metabolic model of Brevibacterium senegalense: 8 reactions and 21 genes.
The model file names no subsystems; reactions are grouped by the subsystem or pathway that their identifiers have in BiGG, VMH, KEGG or MetaCyc, so a group may be only a fragment of its pathway.
The model names genes by KEGG entries, such as mcht:MCHIJ_42380. These are probably homologs, not this organism's own genes.

1. cis-2-Methyl-5-isopropylhexa-2,5-dienoyl-CoA hydro-lyase, EC 4.2.1.17
   cis-2-Methyl-5-isopropylhexa-2,5-dienoyl-CoA + H2O <=> 3-Hydroxy-2,6-dimethyl-5-methylene-heptanoyl-CoA  (cytosol)
   Genes: mcht:MCHIJ_42380 or bri:FDF13_02495 or noy:EXE57_11590 or bri:FDF13_06545 or jaj:EKL02_06545 or rav:AAT18_05515 or pseh:XF36_12170 or strr:EKD16_16075 or blut:EW640_06510 or blut:EW640_06515

2. trans-2-Methyl-5-isopropylhexa-2,5-dienoyl-CoA hydro-lyase, EC 4.2.1.17
   trans-2-Methyl-5-isopropylhexa-2,5-dienoyl-CoA + H2O <=> 3-Hydroxy-2,6-dimethyl-5-methylene-heptanoyl-CoA  (cytosol)
   Genes: mcht:MCHIJ_42380 or bri:FDF13_02495 or noy:EXE57_11590 or bri:FDF13_06545 or jaj:EKL02_06545 or rav:AAT18_05515 or pseh:XF36_12170 or strr:EKD16_16075 or blut:EW640_06510 or blut:EW640_06515

3. limonene,NADPH:oxygen oxidoreductase, EC 1.14.13.107
   (+)-Limonene + NADPH + O2 + H+ => Limonene oxide + H2O + NADP  (cytosol)
   Genes: sphb:EP837_02941 or amyb:BKN51_26440 or psee:FRP1_17430 or sphj:BSL82_10485 or mid:MIP_03599

4. (S)-limonene,NADH:oxygen oxidoreductase, EC 1.14.13.107
   Limonene + NADH + O2 + H+ => (4S)-Limonene-1,2-epoxide + H2O + NAD  (cytosol)
   Genes: sphb:EP837_02941 or amyb:BKN51_26440 or psee:FRP1_17430 or sphj:BSL82_10485 or mid:MIP_03599

5. Limonene 1,2-Monooxygenase, EC 1.14.13.107
   NADH + O2 + H+ + (+)-Limonene => H2O + NAD + Limonene oxide  (cytosol)
   Genes: sphb:EP837_02941 or amyb:BKN51_26440 or psee:FRP1_17430 or sphj:BSL82_10485 or mid:MIP_03599

6. (S)-limonene,NADPH:oxygen oxidoreductase, EC 1.14.13.107
   NADPH + O2 + H+ + Limonene => H2O + NADP + (4S)-Limonene-1,2-epoxide  (cytosol)
   Genes: sphb:EP837_02941 or amyb:BKN51_26440 or psee:FRP1_17430 or sphj:BSL82_10485 or mid:MIP_03599

7. Aldehyde:NAD+ oxidoreductase, EC 1.2.1.3
   Perillaldehyde + H2O + NAD <=> Perillic acid + NADH + 2 H+  (cytosol)
   Genes: bly:A2T55_03695 or bly:A2T55_14780 or amd:AMED_7134

8. 4-isopropenyl-7-methyloxepan-2-one lactonohydrolase, EC 3.1.1.83
   (4S,7R)-4-Isopropenyl-7-methyl-2-oxo-oxepanone + H2O => (3S)-6-Hydroxy-3-isopropenyl-heptanoate + H+  (cytosol)
   Genes: lmoi:VV02_08280 or lmoi:VV02_16325 or pset:THL1_2258

Subsystem: Limonene and pinene degradation